Nitrogen metabolism in Arthrobacter sp. Leaf145
Subsystem of Arthrobacter_sp__Leaf145_SEED_model (roschlec/phdproject), a genome-scale metabolic model of Arthrobacter sp. Leaf145. It holds 3 reactions and 7 genes.
The model file names no subsystems; reactions are grouped by the subsystem or pathway that their identifiers have in BiGG, VMH, KEGG or MetaCyc, so a group may be only a fragment of its pathway.

reaction | equation | compartment | EC | gene rule | PMID
ammonium-hydroxide:NADP+ oxidoreductase | 3 NADH + 5 H+ + Nitrite → 2 H2O + 3 NAD + NH3 | cytosol_0 | 1.6.6.-, 1.7.1.15, 1.7.1.4 | fig|1736274.4.peg.2475 and (fig|1736274.4.peg.2466 or fig|1736274.4.peg.2447 or fig|1736274.4.peg.2474) and fig|1736274.4.peg.2467 | -
carbonate hydro lyase carbon dioxide forming | H+ + H2CO3 ⇌ H2O + CO2 | cytosol_0 | 4.2.1.1 | fig|1736274.4.peg.1028 or fig|1736274.4.peg.2393 | -
Nitrite reductase NADPH | 3 NADPH + 5 H+ + Nitrite → 2 H2O + 3 NADP + NH3 | cytosol_0 | 1.7.1.4 | (fig|1736274.4.peg.2474 or fig|1736274.4.peg.2447 or fig|1736274.4.peg.2466) or fig|1736274.4.peg.2467 | -

Genes: fig|1736274.4.peg.2475, fig|1736274.4.peg.2466, fig|1736274.4.peg.2447, fig|1736274.4.peg.2474, fig|1736274.4.peg.2467, fig|1736274.4.peg.1028, fig|1736274.4.peg.2393